ammonia assimilation cycle III in an organism or community that the file does not name
Subsystem of bin.57 (ParkinsonLab/Chicken_microbiome), a genome-scale metabolic model of an organism or community that the file does not name. It holds 3 reactions and 1 gene.

- ATP + NH3 + L-Glutamate => ADP + Phosphate + H+ + L-Glutamine in the cytosol. L-Glutamate:ammonia ligase (ADP-forming) (EC 6.3.1.2), encoded by k141_426246_380_2452. KEGG R00253; MetaNetX MNXR100024.
- ATP + NH3 + Undecaprenyl-diphospho-N-acetylmuramoyl-(N-acetylglucosamine)-L-alanyl-D-glutamyl-L-lysyl-D-alanyl-D-alanine => ADP + Phosphate + H+ + Undecaprenyl-diphospho-N-acetylmuramoyl-(N-acetylglucosamine)-L-alanyl-D-glutaminyl-L-lysyl-D-alanyl-D-alanine in the cytosol. glutamine synthetase, putative (EC 6.3.1.2), encoded by k141_426246_380_2452.
- ATP + NH3 + Undecaprenyl-diphospho-N-acetylmuramoyl--N-acetylglucosamine-L-ala-D-glu-meso-2-6-diaminopimeloyl-D-ala-D-ala => ADP + Phosphate + H+ + Undecaprenyl-diphospho-N-acetylmuramoyl-(N-acetylglucosamine)-L-alanyl-D-glutaminyl-meso-2,6-diaminopimeloyl-D-alanyl-D-alanine in the cytosol. glutamine synthetase, putative (EC 6.3.1.2), encoded by k141_426246_380_2452.